Porphyrin metabolism - Bacillus sp. WR11
KEGG pathway bawr00860
Organism: Bacillus sp. WR11 (Prokaryotes > Bacteria > Bacilli > Bacillus)
Projected from a reference pathway through KEGG orthologs, so not all of it need apply to this organism.
Only part of this genome's gene assignments is listed here.
Class: Metabolism > Metabolism of cofactors and vitamins

Porphyrins are a group of chemical compounds with the backbone ring structure consisting of four linked pyrrole units. Metal complexes of porphyrins, as well as those of corrinoids with the one-carbon shorter ring structure, play important biological roles. They include iron-containing heme, magnesium-containing chlorophyll, nickel-containing coenzyme F430 and cobalt-containing cobamide (such as vitamin B12 coenzyme) as shown in this map.

Reactions:
* Uroporphyrinogen III => Precorrin 2. 2 S-Adenosyl-L-methionine + Uroporphyrinogen III <=> 2 S-Adenosyl-L-homocysteine + Precorrin 2 (R03194, EC 2.1.1.107). Catalysed by uroporphyrin-III C-methyltransferase: cobA (D9C22_08360); uroporphyrinogen III methyltransferase / synthase: cobA (D9C22_01875).
* 5-Aminolevulinate => Porphobilinogen. 2 5-Aminolevulinate <=> Porphobilinogen + 2 H2O (R00036, EC 4.2.1.24). Catalysed by porphobilinogen synthase: hemB (D9C22_15055).
* Hydroxymethylbilane => Uroporphyrinogen III. Hydroxymethylbilane <=> Uroporphyrinogen III + H2O (R03165, EC 4.2.1.75). Catalysed by uroporphyrinogen III methyltransferase / synthase: cobA.
* Protoporphyrinogen IX => Protoporphyrin. Protoporphyrinogen IX + 3 Oxygen <=> Protoporphyrin + 3 Hydrogen peroxide (R03222, EC 1.3.3.4). Catalysed by protoporphyrinogen/coproporphyrinogen III oxidase: hemY (D9C22_05430).
* Protoporphyrin => Heme. Protoporphyrin + Fe2+ <=> Heme + 2 H+ (R00310, EC 4.98.1.1). Catalysed by protoporphyrin/coproporphyrin ferrochelatase: hemH (D9C22_05425).
* Coproporphyrinogen III => Coproporphyrin III. Coproporphyrinogen III + 3 Oxygen <=> Coproporphyrin III + 3 Hydrogen peroxide (R04178, EC 1.3.3.15). Catalysed by protoporphyrinogen/coproporphyrinogen III oxidase: hemY.
* Coproporphyrin III => Fe-coproporphyrin III. Fe-coproporphyrin III + 2 H+ <=> Coproporphyrin III + Fe2+ (R11329, EC 4.99.1.9). Catalysed by protoporphyrin/coproporphyrin ferrochelatase: hemH.
